Transport reactions in Homo sapiens (part 22 of 22)
Subsystem of blankName (saracardoso/Metabolic_Models), a genome-scale metabolic model of Homo sapiens. It holds 4034 reactions and 586 genes.

- Sm (D18:1/17:0), Sphingomyelin [cytosol] -> Sm (D18:1/17:0), Sphingomyelin [extracellular]. Transport of Sphingomyelin (D18:1/17:0) (EC 2.3.1.13), no gene assigned. Closed in the default model.
- Sm (D18:1/17:0), Sphingomyelin [extracellular] -> Sm (D18:1/17:0), Sphingomyelin [cytosol]. Transport of Sphingomyelin (D18:1/17:0), Vescicular (EC 3.6.3.1), no gene assigned. PMID 11581500, 10856719.
- ATP [cytosol] + H2O [cytosol] + Sm (D18:1/17:0), Sphingomyelin [cytosol] -> ADP [cytosol] + H+ [cytosol] + Pi [cytosol] + Sm (D18:1/17:0), Sphingomyelin [extracellular]. Transport of Sphingomyelin (D18:1/17:0), Active (EC 3.6.3.44), encoded by ABCB1 or ABCC1.
- Sm (D18:1/18:0), Sphingomyelin [cytosol] -> Sm (D18:1/18:0), Sphingomyelin [extracellular]. Transport of Sphingomyelin (D18:1/18:0), no gene assigned. Closed in the default model.
- Sm (D18:1/18:0), Sphingomyelin [extracellular] -> Sm (D18:1/18:0), Sphingomyelin [cytosol]. Transport of Sphingomyelin (D18:1/18:0), Vescicular, no gene assigned. PMID 11581500, 10856719.
- ATP [cytosol] + H2O [cytosol] + Sm (D18:1/18:0), Sphingomyelin [cytosol] -> ADP [cytosol] + H+ [cytosol] + Pi [cytosol] + Sm (D18:1/18:0), Sphingomyelin [extracellular]. Transport of Sphingomyelin (D18:1/18:0), Active (EC 3.6.3.44), encoded by ABCB1 or ABCC1.
- Sm (D18:1/18:1), Sphingomyelin [cytosol] -> Sm (D18:1/18:1), Sphingomyelin [extracellular]. Transport of Sphingomyelin (D18:1/18:1), no gene assigned. Closed in the default model.
- Sm (D18:1/18:1), Sphingomyelin [extracellular] -> Sm (D18:1/18:1), Sphingomyelin [cytosol]. Transport of Sphingomyelin (D18:1/18:1), Vescicular, no gene assigned. PMID 11581500, 10856719.
- ATP [cytosol] + H2O [cytosol] + Sm (D18:1/18:1), Sphingomyelin [cytosol] -> ADP [cytosol] + H+ [cytosol] + Pi [cytosol] + Sm (D18:1/18:1), Sphingomyelin [extracellular]. Transport of Sphingomyelin (D18:1/18:1), Active (EC 3.6.3.44), encoded by ABCB1 or ABCC1.
- Sm (D18:1/20:0), Sphingomyelin [cytosol] -> Sm (D18:1/20:0), Sphingomyelin [extracellular]. Transport of Sphingomyelin (D18:1/20:0), no gene assigned. Closed in the default model.
- Sm (D18:1/20:0), Sphingomyelin [extracellular] -> Sm (D18:1/20:0), Sphingomyelin [cytosol]. Transport of Sphingomyelin (D18:1/20:0), Vescicular, no gene assigned. PMID 11581500, 10856719.
- ATP [cytosol] + H2O [cytosol] + Sm (D18:1/20:0), Sphingomyelin [cytosol] -> ADP [cytosol] + H+ [cytosol] + Pi [cytosol] + Sm (D18:1/20:0), Sphingomyelin [extracellular]. Transport of Sphingomyelin (D18:1/20:0), Active (EC 3.6.3.44), encoded by ABCB1 or ABCC1.
- Sm (D18:1/20:1), Sphingomyelin [cytosol] -> Sm (D18:1/20:1), Sphingomyelin [extracellular]. Transport of Sphingomyelin (D18:1/20:1), no gene assigned. Closed in the default model.
- Sm (D18:1/20:1), Sphingomyelin [extracellular] -> Sm (D18:1/20:1), Sphingomyelin [cytosol]. Transport of Sphingomyelin (D18:1/20:1), Vescicular, no gene assigned. PMID 11581500, 10856719.
- ATP [cytosol] + H2O [cytosol] + Sm (D18:1/20:1), Sphingomyelin [cytosol] -> ADP [cytosol] + H+ [cytosol] + Pi [cytosol] + Sm (D18:1/20:1), Sphingomyelin [extracellular]. Transport of Sphingomyelin (D18:1/20:1), Active (EC 3.6.3.44), encoded by ABCB1 or ABCC1.
- Sm (D18:1/21:0), Sphingomyelin [cytosol] -> Sm (D18:1/21:0), Sphingomyelin [extracellular]. Transport of Sphingomyelin (D18:1/21:0), no gene assigned. Closed in the default model.
- Sm (D18:1/21:0), Sphingomyelin [extracellular] -> Sm (D18:1/21:0), Sphingomyelin [cytosol]. Transport of Sphingomyelin (D18:1/21:0), Vescicular, no gene assigned. PMID 11581500, 10856719.
- ATP [cytosol] + H2O [cytosol] + Sm (D18:1/21:0), Sphingomyelin [cytosol] -> ADP [cytosol] + H+ [cytosol] + Pi [cytosol] + Sm (D18:1/21:0), Sphingomyelin [extracellular]. Transport of Sphingomyelin (D18:1/21:0), Active (EC 3.6.3.44), encoded by ABCB1 or ABCC1.
- Sm (D18:1/22:0), Sphingomyelin [cytosol] -> Sm (D18:1/22:0), Sphingomyelin [extracellular]. Transport of Sphingomyelin (D18:1/22:0), no gene assigned. Closed in the default model.
- Sm (D18:1/22:0), Sphingomyelin [extracellular] -> Sm (D18:1/22:0), Sphingomyelin [cytosol]. Transport of Sphingomyelin (D18:1/22:0), Vescicular Transport, no gene assigned. PMID 11581500, 10856719.
- ATP [cytosol] + H2O [cytosol] + Sm (D18:1/22:0), Sphingomyelin [cytosol] -> ADP [cytosol] + H+ [cytosol] + Pi [cytosol] + Sm (D18:1/22:0), Sphingomyelin [extracellular]. Transport of Sphingomyelin (D18:1/22:0), Active Transport (EC 3.6.3.44), encoded by ABCB1 or ABCC1.
- Sm (D18:1/22:1), Sphingomyelin [cytosol] -> Sm (D18:1/22:1), Sphingomyelin [extracellular]. Transport of Sphingomyelin (D18:1/22:1) (EC 2.3.1.13), no gene assigned. Closed in the default model.
- Sm (D18:1/22:1), Sphingomyelin [extracellular] -> Sm (D18:1/22:1), Sphingomyelin [cytosol]. Transport of Sphingomyelin (D18:1/22:1), Vescicular, no gene assigned. PMID 11581500, 10856719.
- ATP [cytosol] + H2O [cytosol] + Sm (D18:1/22:1), Sphingomyelin [cytosol] -> ADP [cytosol] + H+ [cytosol] + Pi [cytosol] + Sm (D18:1/22:1), Sphingomyelin [extracellular]. Transport of Sphingomyelin (D18:1/22:1), Active (EC 3.6.3.44), encoded by ABCB1 or ABCC1.
- Sm (D18:1/23:0), Sphingomyelin [cytosol] -> Sm (D18:1/23:0), Sphingomyelin [extracellular]. Transport of Sphingomyelin (D18:1/23:0), no gene assigned. Closed in the default model.
- Sm (D18:1/23:0), Sphingomyelin [extracellular] -> Sm (D18:1/23:0), Sphingomyelin [cytosol]. Transport of Sphingomyelin (D18:1/23:0), Vescicular, no gene assigned. PMID 11581500, 10856719.
- ATP [cytosol] + H2O [cytosol] + Sm (D18:1/23:0), Sphingomyelin [cytosol] -> ADP [cytosol] + H+ [cytosol] + Pi [cytosol] + Sm (D18:1/23:0), Sphingomyelin [extracellular]. Transport of Sphingomyelin (D18:1/23:0), Active (EC 3.6.3.44), encoded by ABCB1 or ABCC1.
- Sm (D18:0/24:0), Sphingomyelin [cytosol] -> Sm (D18:0/24:0), Sphingomyelin [extracellular]. Transport of Sphingomyelin (D18:0/24:0), no gene assigned. Closed in the default model.
- Sm (D18:0/24:0), Sphingomyelin [extracellular] -> Sm (D18:0/24:0), Sphingomyelin [cytosol]. Transport of Sphingomyelin (D18:0/24:0), Vescicular Transport, no gene assigned. PMID 11581500, 10856719.
- ATP [cytosol] + H2O [cytosol] + Sm (D18:0/24:0), Sphingomyelin [cytosol] -> ADP [cytosol] + H+ [cytosol] + Pi [cytosol] + Sm (D18:0/24:0), Sphingomyelin [extracellular]. Transport of Sphingomyelin (D18:0/24:0), Active Transport (EC 3.6.3.44), encoded by ABCB1 or ABCC1.
- Sm (D18:0/25:0), Sphingomyelin [cytosol] -> Sm (D18:0/25:0), Sphingomyelin [extracellular]. Transport of Sphingomyelin (D18:0/25:0), no gene assigned. Closed in the default model.
- Sm (D18:0/25:0), Sphingomyelin [extracellular] -> Sm (D18:0/25:0), Sphingomyelin [cytosol]. Transport of Sphingomyelin (D18:0/25:0), Vescicular Transport, no gene assigned. PMID 11581500, 10856719.
- ATP [cytosol] + H2O [cytosol] + Sm (D18:0/25:0), Sphingomyelin [cytosol] -> ADP [cytosol] + H+ [cytosol] + Pi [cytosol] + Sm (D18:0/25:0), Sphingomyelin [extracellular]. Transport of Sphingomyelin (D18:0/25:0), Active Transport (EC 3.6.3.44), encoded by ABCB1 or ABCC1.
- 2-Hydroxy-Isocaproate [extracellular] -> 2-Hydroxy-Isocaproate [cytosol]. Transport of 2-Hydroxy-Isocaproate, Extracellular, Uptake (EC 3.6.3.44), no gene assigned. Closed in the default model.
- 2-Hydroxy-Isocaproate [cytosol] -> 2-Hydroxy-Isocaproate [extracellular]. Transport of 2-Hydroxy-Isocaproate, Extracellular, Secretion, no gene assigned. Closed in the default model.
- methylamine [cytosol] <-> methylamine [extracellular]. Facilitated Diffusion via Aquaporin into Extracellular Space (EC 3.6.3.44), encoded by AQP8. PMID 15948717.
- H+ [cytosol] + methylamine [extracellular] -> H+ [extracellular] + methylamine [cytosol]. Transport via Proton Antiport (Ammonium Transporter Rh Type C Or Type B) into Extracellular Space, encoded by RHBG or RHCG. Closed in the default model.
- Na+ [extracellular] + hexadecenoylcarnitine(9) [extracellular] -> hexadecenoylcarnitine(9) [cytosol] + Na+ [cytosol]. Uptake via Octn2 Transporter into Extracellular Space, encoded by SLC1A5 or SLC22A5. PMID 9685390, 11306651. Closed in the default model.
- hexadecenoylcarnitine(9) [cytosol] <-> hexadecenoylcarnitine(9) [extracellular]. Passive Diffusion into Extracellular Space, no gene assigned. PMID 26037250.
- calcitriol [extracellular] -> calcitriol [cytosol]. Transport As Vitamin D, encoded by NPC1L1 or SCARB1 or CD36.
- calcitriol [cytosol] -> calcitriol [extracellular]. Assumed Passive Diffusion into Extracellular Space, no gene assigned. Closed in the default model.
- apoB100 [cytosol] -> apoB100 [extracellular]. Transport of Apo B, Extracellular, no gene assigned. Closed in the default model.
- apoB100 [extracellular] -> apoB100 [cytosol]. Transport of Apo B, Extracellular, no gene assigned. Closed in the default model.
- apoC1 [cytosol] -> apoC1 [extracellular]. Transport of Apo C1, Extracellular, no gene assigned. Closed in the default model.
- apoC1 [extracellular] -> apoC1 [cytosol]. Transport of Apo C1, Extracellular, no gene assigned. Closed in the default model.
- apoC2 [cytosol] -> apoC2 [extracellular]. Transport of Apo C2, Extracellular, no gene assigned. Closed in the default model.
- apoC2 [extracellular] -> apoC2 [cytosol]. Transport of Apo C2, Extracellular, no gene assigned. Closed in the default model.
- apoC3 [cytosol] -> apoC3 [extracellular]. Transport of Apo C3, Extracellular, no gene assigned. Closed in the default model.
- apoC3 [extracellular] -> apoC3 [cytosol]. Transport of Apo C3, Extracellular, no gene assigned. Closed in the default model.
- apoE [cytosol] -> apoE [extracellular]. Transport of Apo E, Extracellular, no gene assigned.
- apoE [extracellular] -> apoE [cytosol]. Transport of Apo E, Extracellular, no gene assigned. Closed in the default model.
- ATP [cytosol] + H2O [cytosol] + 12-Dehydrocholic acid; 12-Oxodeoxycholic acid; 12oxo-3alpha,7alpha-Dihydroxy-5beta-cholan-24-oic acid [cytosol] -> ADP [cytosol] + H+ [cytosol] + Pi [cytosol] + 12-Dehydrocholic acid; 12-Oxodeoxycholic acid; 12oxo-3alpha,7alpha-Dihydroxy-5beta-cholan-24-oic acid [extracellular]. 12-Dehydrocholic acid ABC bile acid transporter, encoded by ABCC2 or ABCB11 or ABCC3 or ABCC4. PMID 25210150, 26579438, 23506869. Closed in the default model.
- HCO3- [cytosol] + 12-Dehydrocholic acid; 12-Oxodeoxycholic acid; 12oxo-3alpha,7alpha-Dihydroxy-5beta-cholan-24-oic acid [extracellular] -> HCO3- [extracellular] + 12-Dehydrocholic acid; 12-Oxodeoxycholic acid; 12oxo-3alpha,7alpha-Dihydroxy-5beta-cholan-24-oic acid [cytosol]. 12-Dehydrocholic acid transport via bicarbonate countertransport, encoded by SLCO1B3 or SLCO1B1 or SLC51A or SLC51B. PMID 25210150, 26579438. Closed in the default model.
- 2 Na+ [extracellular] + 12-Dehydrocholic acid; 12-Oxodeoxycholic acid; 12oxo-3alpha,7alpha-Dihydroxy-5beta-cholan-24-oic acid [extracellular] -> 2 Na+ [cytosol] + 12-Dehydrocholic acid; 12-Oxodeoxycholic acid; 12oxo-3alpha,7alpha-Dihydroxy-5beta-cholan-24-oic acid [cytosol]. 12-Dehydrocholic acid transport via sodium cotransport, encoded by SLC10A1 or SLC10A2. PMID 25210150, 26579438. Closed in the default model.
- ATP [cytosol] + H2O [cytosol] + 3-Dehydrochenodeoxychollyc acid; 7oxo-3alpha-hydroxy-5beta-cholan-24-oic acid [cytosol] -> ADP [cytosol] + H+ [cytosol] + Pi [cytosol] + 3-Dehydrochenodeoxychollyc acid; 7oxo-3alpha-hydroxy-5beta-cholan-24-oic acid [extracellular]. 3-Dehydrochenodeoxycholic acid ABC bile acid transporter, encoded by ABCC2 or ABCB11 or ABCC3 or ABCC4. PMID 25210150, 26579438, 23506869. Closed in the default model.
- HCO3- [cytosol] + 3-Dehydrochenodeoxychollyc acid; 7oxo-3alpha-hydroxy-5beta-cholan-24-oic acid [extracellular] -> HCO3- [extracellular] + 3-Dehydrochenodeoxychollyc acid; 7oxo-3alpha-hydroxy-5beta-cholan-24-oic acid [cytosol]. 3-Dehydrochenodeoxycholic acid transport via bicarbonate countertransport, encoded by SLCO1B3 or SLCO1B1 or SLC51A or SLC51B. PMID 25210150, 26579438. Closed in the default model.
- 2 Na+ [extracellular] + 3-Dehydrochenodeoxychollyc acid; 7oxo-3alpha-hydroxy-5beta-cholan-24-oic acid [extracellular] -> 2 Na+ [cytosol] + 3-Dehydrochenodeoxychollyc acid; 7oxo-3alpha-hydroxy-5beta-cholan-24-oic acid [cytosol]. 3-Dehydrochenodeoxycholic acid transport via sodium cotransport, encoded by SLC10A1 or SLC10A2. PMID 25210150, 26579438. Closed in the default model.
- ATP [cytosol] + H2O [cytosol] + 3-Dehydrocholic acid; 3oxo-7alpha,12alpha-Dihydroxy-5beta-cholan-24-oic acid [cytosol] -> ADP [cytosol] + H+ [cytosol] + Pi [cytosol] + 3-Dehydrocholic acid; 3oxo-7alpha,12alpha-Dihydroxy-5beta-cholan-24-oic acid [extracellular]. 3-Dehydrocholic acid  ABC bile acid transporter, encoded by ABCC2 or ABCB11 or ABCC3 or ABCC4. PMID 25210150, 26579438, 23506869. Closed in the default model.
- HCO3- [cytosol] + 3-Dehydrocholic acid; 3oxo-7alpha,12alpha-Dihydroxy-5beta-cholan-24-oic acid [extracellular] -> HCO3- [extracellular] + 3-Dehydrocholic acid; 3oxo-7alpha,12alpha-Dihydroxy-5beta-cholan-24-oic acid [cytosol]. 3-Dehydrocholic acid  transport via bicarbonate countertransport, encoded by SLCO1B3 or SLCO1B1 or SLC51A or SLC51B. PMID 25210150, 26579438. Closed in the default model.
- 2 Na+ [extracellular] + 3-Dehydrocholic acid; 3oxo-7alpha,12alpha-Dihydroxy-5beta-cholan-24-oic acid [extracellular] -> 2 Na+ [cytosol] + 3-Dehydrocholic acid; 3oxo-7alpha,12alpha-Dihydroxy-5beta-cholan-24-oic acid [cytosol]. 3-Dehydrocholic acid  transport via sodium cotransport, encoded by SLC10A1 or SLC10A2. PMID 25210150, 26579438. Closed in the default model.
- ATP [cytosol] + H2O [cytosol] + 3-dehydro-Deoxycholate [cytosol] -> ADP [cytosol] + H+ [cytosol] + Pi [cytosol] + 3-dehydro-Deoxycholate [extracellular]. 3-dehydro-deoxycholic acid ABC bile acid transporter, encoded by ABCC2 or ABCB11 or ABCC3. PMID 25210150, 26579438. Closed in the default model.
- HCO3- [cytosol] + 3-dehydro-Deoxycholate [extracellular] -> HCO3- [extracellular] + 3-dehydro-Deoxycholate [cytosol]. 3-dehydro-deoxycholic acid transport via bicarbonate countertransport, encoded by SLCO1B3 or SLCO1B1 or SLC51A or SLC51B. PMID 25210150, 26579438. Closed in the default model.
- 2 Na+ [extracellular] + 3-dehydro-Deoxycholate [extracellular] -> 2 Na+ [cytosol] + 3-dehydro-Deoxycholate [cytosol]. 3-dehydro-deoxycholic acid transport via sodium cotransport, encoded by SLC10A1 or SLC10A2. PMID 25210150, 26579438. Closed in the default model.
- ATP [cytosol] + H2O [cytosol] + 3-dehydro-Lithocholate [cytosol] -> ADP [cytosol] + H+ [cytosol] + Pi [cytosol] + 3-dehydro-Lithocholate [extracellular]. 3-dehydro-lithocholic acid ABC bile acid transporter, encoded by ABCC2 or ABCB11 or ABCC3. PMID 25210150, 26579438. Closed in the default model.
- HCO3- [cytosol] + 3-dehydro-Lithocholate [extracellular] -> HCO3- [extracellular] + 3-dehydro-Lithocholate [cytosol]. 3-dehydro-lithocholic acid transport via bicarbonate countertransport, encoded by SLCO1B3 or SLCO1B1 or SLC51A or SLC51B. PMID 25210150, 26579438. Closed in the default model.
- 2 Na+ [extracellular] + 3-dehydro-Lithocholate [extracellular] -> 2 Na+ [cytosol] + 3-dehydro-Lithocholate [cytosol]. 3-dehydro-lithocholic acid transport via sodium cotransport, encoded by SLC10A1 or SLC10A2. PMID 25210150, 26579438. Closed in the default model.
- ATP [cytosol] + H2O [cytosol] + 7-Dehydrochenodeoxycholic acid; 7oxo-3alpha-hydroxy-5beta-cholan-24-oic acid [cytosol] -> ADP [cytosol] + H+ [cytosol] + Pi [cytosol] + 7-Dehydrochenodeoxycholic acid; 7oxo-3alpha-hydroxy-5beta-cholan-24-oic acid [extracellular]. 7-Dehydrochenodeoxycholic acid ABC bile acid transporter, encoded by ABCC2 or ABCB11 or ABCC3 or ABCC4. PMID 25210150, 26579438, 23506869. Closed in the default model.
- HCO3- [cytosol] + 7-Dehydrochenodeoxycholic acid; 7oxo-3alpha-hydroxy-5beta-cholan-24-oic acid [extracellular] -> HCO3- [extracellular] + 7-Dehydrochenodeoxycholic acid; 7oxo-3alpha-hydroxy-5beta-cholan-24-oic acid [cytosol]. 7-Dehydrochenodeoxycholic acid transport via bicarbonate countertransport, encoded by SLCO1B3 or SLCO1B1 or SLC51A or SLC51B. PMID 25210150, 26579438. Closed in the default model.
- 2 Na+ [extracellular] + 7-Dehydrochenodeoxycholic acid; 7oxo-3alpha-hydroxy-5beta-cholan-24-oic acid [extracellular] -> 2 Na+ [cytosol] + 7-Dehydrochenodeoxycholic acid; 7oxo-3alpha-hydroxy-5beta-cholan-24-oic acid [cytosol]. 7-Dehydrochenodeoxycholic acid transport via sodium cotransport, encoded by SLC10A1 or SLC10A2. PMID 25210150, 26579438. Closed in the default model.
- ATP [cytosol] + H2O [cytosol] + 7-Dehydrocholic acid; 7-Oxodeoxycholic acid; 7oxo-3alpha,12alpha-Dihydroxy-5beta-cholan-24-oic acid [cytosol] -> ADP [cytosol] + H+ [cytosol] + Pi [cytosol] + 7-Dehydrocholic acid; 7-Oxodeoxycholic acid; 7oxo-3alpha,12alpha-Dihydroxy-5beta-cholan-24-oic acid [extracellular]. 7-Dehydrocholic acid ABC bile acid transporter, encoded by ABCC2 or ABCB11 or ABCC3 or ABCC4. PMID 25210150, 26579438, 23506869. Closed in the default model.
- HCO3- [cytosol] + 7-Dehydrocholic acid; 7-Oxodeoxycholic acid; 7oxo-3alpha,12alpha-Dihydroxy-5beta-cholan-24-oic acid [extracellular] -> HCO3- [extracellular] + 7-Dehydrocholic acid; 7-Oxodeoxycholic acid; 7oxo-3alpha,12alpha-Dihydroxy-5beta-cholan-24-oic acid [cytosol]. 7-Dehydrocholic acid transport via bicarbonate countertransport, encoded by SLCO1B3 or SLCO1B1 or SLC51A or SLC51B. PMID 25210150, 26579438. Closed in the default model.
- 2 Na+ [extracellular] + 7-Dehydrocholic acid; 7-Oxodeoxycholic acid; 7oxo-3alpha,12alpha-Dihydroxy-5beta-cholan-24-oic acid [extracellular] -> 2 Na+ [cytosol] + 7-Dehydrocholic acid; 7-Oxodeoxycholic acid; 7oxo-3alpha,12alpha-Dihydroxy-5beta-cholan-24-oic acid [cytosol]. 7-Dehydrocholic acid transport via sodium cotransport, encoded by SLC10A1 or SLC10A2. PMID 25210150, 26579438. Closed in the default model.
- ATP [cytosol] + H2O [cytosol] + Cholic acid 3-sulfate [cytosol] -> ADP [cytosol] + H+ [cytosol] + Pi [cytosol] + Cholic acid 3-sulfate [extracellular]. Cholic acid 3-sulfate ABC bile acid transporter, encoded by ABCC2 or ABCC3 or ABCG2 or ABCC4. PMID 19131563, 25210150. Closed in the default model.
- HCO3- [cytosol] + Cholic acid 3-sulfate [extracellular] -> HCO3- [extracellular] + Cholic acid 3-sulfate [cytosol]. Cholic acid 3-sulfate transport via bicarbonate countertransport, encoded by SLCO1B3 or SLCO1B1. PMID 19131563. Closed in the default model.
- ATP [cytosol] + H2O [cytosol] + Coprostanol [cytosol] -> ADP [cytosol] + H+ [cytosol] + Pi [cytosol] + Coprostanol [extracellular]. Coprostanol ABC bile acid transporter, encoded by ABCC2 or ABCB11 or ABCC3 or ABCC4. PMID 25210150, 26579438, 23506869. Closed in the default model.
- HCO3- [cytosol] + Coprostanol [extracellular] -> HCO3- [extracellular] + Coprostanol [cytosol]. Coprostanol transport via bicarbonate countertransport, encoded by SLCO1B3 or SLCO1B1 or SLC51A or SLC51B. PMID 25210150, 26579438. Closed in the default model.
- 2 Na+ [extracellular] + Coprostanol [extracellular] -> 2 Na+ [cytosol] + Coprostanol [cytosol]. Coprostanol transport via sodium cotransport, encoded by SLC10A1 or SLC10A2. PMID 25210150, 26579438. Closed in the default model.
- ATP [cytosol] + H2O [cytosol] + Deoxycholic acid 3-sulfate [cytosol] -> ADP [cytosol] + H+ [cytosol] + Pi [cytosol] + Deoxycholic acid 3-sulfate [extracellular]. Deoxycholic acid 3-sulfate ABC bile acid transporter, encoded by ABCC2 or ABCC3 or ABCG2 or ABCC4. PMID 19131563, 25210150. Closed in the default model.
- HCO3- [cytosol] + Deoxycholic acid 3-sulfate [extracellular] -> HCO3- [extracellular] + Deoxycholic acid 3-sulfate [cytosol]. Deoxycholic acid 3-sulfate transport via bicarbonate countertransport, encoded by SLCO1B3 or SLCO1B1. PMID 19131563. Closed in the default model.
- ATP [cytosol] + H2O [cytosol] + Glycocholic acid 3-sulfate [cytosol] -> ADP [cytosol] + H+ [cytosol] + Pi [cytosol] + Glycocholic acid 3-sulfate [extracellular]. Glycocholic acid 3-sulfate ABC bile acid transporter, encoded by ABCC2 or ABCC3 or ABCG2 or ABCC4. PMID 19131563, 25210150. Closed in the default model.
- HCO3- [cytosol] + Glycocholic acid 3-sulfate [extracellular] -> HCO3- [extracellular] + Glycocholic acid 3-sulfate [cytosol]. Glycocholic acid 3-sulfate transport via bicarbonate countertransport, encoded by SLCO1B3 or SLCO1B1. PMID 19131563. Closed in the default model.
- ATP [cytosol] + H2O [cytosol] + Glycochenodeoxycholic acid 3-sulfate [cytosol] -> ADP [cytosol] + H+ [cytosol] + Pi [cytosol] + Glycochenodeoxycholic acid 3-sulfate [extracellular]. Glycochenodeoxycholic acid 3-sulfate ABC bile acid transporter, encoded by ABCC2 or ABCC3 or ABCG2 or ABCC4. PMID 19131563, 25210150. Closed in the default model.
- HCO3- [cytosol] + Glycochenodeoxycholic acid 3-sulfate [extracellular] -> HCO3- [extracellular] + Glycochenodeoxycholic acid 3-sulfate [cytosol]. Glycochenodeoxycholic acid 3-sulfate via bicarbonate countertransport, encoded by SLCO1B3 or SLCO1B1. PMID 19131563. Closed in the default model.
- ATP [cytosol] + H2O [cytosol] + Glycodeoxycholic acid 3-sulfate [cytosol] -> ADP [cytosol] + H+ [cytosol] + Pi [cytosol] + Glycodeoxycholic acid 3-sulfate [extracellular]. Glycodeoxycholic acid 3-sulfate ABC bile acid transporter, encoded by ABCC2 or ABCC3 or ABCG2 or ABCC4. PMID 19131563, 25210150. Closed in the default model.
- HCO3- [cytosol] + Glycodeoxycholic acid 3-sulfate [extracellular] -> HCO3- [extracellular] + Glycodeoxycholic acid 3-sulfate [cytosol]. Glycodeoxycholic acid 3-sulfate via bicarbonate countertransport, encoded by SLCO1B3 or SLCO1B1. PMID 19131563. Closed in the default model.
- ATP [cytosol] + H2O [cytosol] + Glycoursodeoxycholic acid 3-sulfate [cytosol] -> ADP [cytosol] + H+ [cytosol] + Pi [cytosol] + Glycoursodeoxycholic acid 3-sulfate [extracellular]. Glycoursodeoxycholic acid 3-sulfate ABC bile acid transporter, encoded by ABCC2 or ABCC3 or ABCG2 or ABCC4. PMID 19131563, 25210150. Closed in the default model.
- HCO3- [cytosol] + Glycoursodeoxycholic acid 3-sulfate [extracellular] -> HCO3- [extracellular] + Glycoursodeoxycholic acid 3-sulfate [cytosol]. Glycoursodeoxycholic acid 3-sulfate via bicarbonate countertransport, encoded by SLCO1B3 or SLCO1B1. PMID 19131563. Closed in the default model.
- ATP [cytosol] + H2O [cytosol] + Hyocholic acid; gamma-Muricholate [cytosol] -> ADP [cytosol] + H+ [cytosol] + Pi [cytosol] + Hyocholic acid; gamma-Muricholate [extracellular]. hyocholic acid ABC bile acid transporter, encoded by ABCC2 or ABCB11 or ABCC3. PMID 25210150, 26579438. Closed in the default model.
- HCO3- [cytosol] + Hyocholic acid; gamma-Muricholate [extracellular] -> HCO3- [extracellular] + Hyocholic acid; gamma-Muricholate [cytosol]. hyocholic acid transport via bicarbonate countertransport, encoded by SLCO1B3 or SLCO1B1 or SLC51A or SLC51B. PMID 25210150, 26579438. Closed in the default model.
- Hyocholic acid; gamma-Muricholate [cytosol] -> Hyocholic acid; gamma-Muricholate [endoplasmic reticulum]. Bile salt transport (hyocholic acid), no gene assigned. PMID 15975683. Closed in the default model.
- 2 Na+ [extracellular] + Hyocholic acid; gamma-Muricholate [extracellular] -> 2 Na+ [cytosol] + Hyocholic acid; gamma-Muricholate [cytosol]. hyocholic acid transport via sodium cotransport, encoded by SLC10A1 or SLC10A2. PMID 25210150, 26579438. Closed in the default model.
- ATP [cytosol] + H2O [cytosol] + Isochenodeoxycholic acid; 3beta,7alpha-Dihydroxy-5beta-cholanic acid [cytosol] -> ADP [cytosol] + H+ [cytosol] + Pi [cytosol] + Isochenodeoxycholic acid; 3beta,7alpha-Dihydroxy-5beta-cholanic acid [extracellular]. Isochenodeoxycholic acid ABC bile acid transporter, encoded by ABCC2 or ABCB11 or ABCC3 or ABCC4. PMID 25210150, 26579438, 23506869. Closed in the default model.
- HCO3- [cytosol] + Isochenodeoxycholic acid; 3beta,7alpha-Dihydroxy-5beta-cholanic acid [extracellular] -> HCO3- [extracellular] + Isochenodeoxycholic acid; 3beta,7alpha-Dihydroxy-5beta-cholanic acid [cytosol]. Isochenodeoxycholic acid transport via bicarbonate countertransport, encoded by SLCO1B3 or SLCO1B1 or SLC51A or SLC51B. PMID 25210150, 26579438. Closed in the default model.
- 2 Na+ [extracellular] + Isochenodeoxycholic acid; 3beta,7alpha-Dihydroxy-5beta-cholanic acid [extracellular] -> 2 Na+ [cytosol] + Isochenodeoxycholic acid; 3beta,7alpha-Dihydroxy-5beta-cholanic acid [cytosol]. Isochenodeoxycholic acid transport via sodium cotransport, encoded by SLC10A1 or SLC10A2. PMID 25210150, 26579438. Closed in the default model.
- ATP [cytosol] + H2O [cytosol] + Isochenodeoxycholic acid; 3beta,7alpha,12alpha-Trihydroxy-5beta-cholanic acid [cytosol] -> ADP [cytosol] + H+ [cytosol] + Pi [cytosol] + Isochenodeoxycholic acid; 3beta,7alpha,12alpha-Trihydroxy-5beta-cholanic acid [extracellular]. Isocholic acid ABC bile acid transporter, encoded by ABCC2 or ABCB11 or ABCC3 or ABCC4. PMID 25210150, 26579438, 23506869. Closed in the default model.
- HCO3- [cytosol] + Isochenodeoxycholic acid; 3beta,7alpha,12alpha-Trihydroxy-5beta-cholanic acid [extracellular] -> HCO3- [extracellular] + Isochenodeoxycholic acid; 3beta,7alpha,12alpha-Trihydroxy-5beta-cholanic acid [cytosol]. Isocholic acid transport via bicarbonate countertransport, encoded by SLCO1B3 or SLCO1B1 or SLC51A or SLC51B. PMID 25210150, 26579438. Closed in the default model.
- 2 Na+ [extracellular] + Isochenodeoxycholic acid; 3beta,7alpha,12alpha-Trihydroxy-5beta-cholanic acid [extracellular] -> 2 Na+ [cytosol] + Isochenodeoxycholic acid; 3beta,7alpha,12alpha-Trihydroxy-5beta-cholanic acid [cytosol]. Isocholic acid transport via sodium cotransport, encoded by SLC10A1 or SLC10A2. PMID 25210150, 26579438. Closed in the default model.
- ATP [cytosol] + H2O [cytosol] + Lithocholic acid 3-sulfate [cytosol] -> ADP [cytosol] + H+ [cytosol] + Pi [cytosol] + Lithocholic acid 3-sulfate [extracellular]. Lithocholic acid 3-sulfate ABC bile acid transporter, encoded by ABCC2 or ABCC3 or ABCG2 or ABCC4. PMID 19131563, 25210150. Closed in the default model.
- HCO3- [cytosol] + Lithocholic acid 3-sulfate [extracellular] -> HCO3- [extracellular] + Lithocholic acid 3-sulfate [cytosol]. Lithocholic acid 3-sulfate transport via bicarbonate countertransport, encoded by SLCO1B3 or SLCO1B1. PMID 19131563. Closed in the default model.
- ATP [cytosol] + H2O [cytosol] + Taurocholic acid 3-sulfate [cytosol] -> ADP [cytosol] + H+ [cytosol] + Pi [cytosol] + Taurocholic acid 3-sulfate [extracellular]. Taurocholic acid 3-sulfate ABC bile acid transporter, encoded by ABCC2 or ABCC3 or ABCG2 or ABCC4. PMID 19131563, 25210150. Closed in the default model.
- HCO3- [cytosol] + Taurocholic acid 3-sulfate [extracellular] -> HCO3- [extracellular] + Taurocholic acid 3-sulfate [cytosol]. Taurocholic acid 3-sulfate transport via bicarbonate countertransport, encoded by SLCO1B3 or SLCO1B1. PMID 19131563. Closed in the default model.
- ATP [cytosol] + H2O [cytosol] + Taurochenodeoxycholic acid 3-sulfate [cytosol] -> ADP [cytosol] + H+ [cytosol] + Pi [cytosol] + Taurochenodeoxycholic acid 3-sulfate [extracellular]. Taurochenodeoxycholic acid 3-sulfate ABC bile acid transporter, encoded by ABCC2 or ABCC3 or ABCG2 or ABCC4. PMID 19131563, 25210150. Closed in the default model.
- HCO3- [cytosol] + Taurochenodeoxycholic acid 3-sulfate [extracellular] -> HCO3- [extracellular] + Taurochenodeoxycholic acid 3-sulfate [cytosol]. Taurochenodeoxycholic acid 3-sulfate transport via bicarbonate countertransport, encoded by SLCO1B3 or SLCO1B1. PMID 19131563. Closed in the default model.
- ATP [cytosol] + H2O [cytosol] + Taurodeoxycholic acid 3-sulfate [cytosol] -> ADP [cytosol] + H+ [cytosol] + Pi [cytosol] + Taurodeoxycholic acid 3-sulfate [extracellular]. Taurodeoxycholic acid 3-sulfate ABC bile acid transporter, encoded by ABCC2 or ABCC3 or ABCG2 or ABCC4. PMID 19131563, 25210150. Closed in the default model.
- HCO3- [cytosol] + Taurodeoxycholic acid 3-sulfate [extracellular] -> HCO3- [extracellular] + Taurodeoxycholic acid 3-sulfate [cytosol]. Taurodeoxycholic acid 3-sulfate transport via bicarbonate countertransport, encoded by SLCO1B3 or SLCO1B1. PMID 19131563. Closed in the default model.
- ATP [cytosol] + H2O [cytosol] + Taurohyocholic acid; N-(3alpha,6alpha,7alpha-Trihydroxy-5beta-cholan-24-oyl)taurine [cytosol] -> ADP [cytosol] + H+ [cytosol] + Pi [cytosol] + Taurohyocholic acid; N-(3alpha,6alpha,7alpha-Trihydroxy-5beta-cholan-24-oyl)taurine [extracellular]. taurohyocholic acid ABC bile acid transporter, encoded by ABCC2 or ABCB11 or ABCC3. PMID 25210150, 26579438. Closed in the default model.
- HCO3- [cytosol] + Taurohyocholic acid; N-(3alpha,6alpha,7alpha-Trihydroxy-5beta-cholan-24-oyl)taurine [extracellular] -> HCO3- [extracellular] + Taurohyocholic acid; N-(3alpha,6alpha,7alpha-Trihydroxy-5beta-cholan-24-oyl)taurine [cytosol]. taurohyocholic acid transport via bicarbonate countertransport, encoded by SLCO1B3 or SLCO1B1 or SLC51A or SLC51B. PMID 25210150, 26579438. Closed in the default model.
- 2 Na+ [extracellular] + Taurohyocholic acid; N-(3alpha,6alpha,7alpha-Trihydroxy-5beta-cholan-24-oyl)taurine [extracellular] -> 2 Na+ [cytosol] + Taurohyocholic acid; N-(3alpha,6alpha,7alpha-Trihydroxy-5beta-cholan-24-oyl)taurine [cytosol]. taurohyocholic acid transport via sodium cotransport, encoded by SLC10A1 or SLC10A2. PMID 25210150, 26579438. Closed in the default model.
- ATP [cytosol] + H2O [cytosol] + Tauroursodeoxycholic acid 3-sulfate [cytosol] -> ADP [cytosol] + H+ [cytosol] + Pi [cytosol] + Tauroursodeoxycholic acid 3-sulfate [extracellular]. Tauroursodeoxycholic acid 3-sulfate ABC bile acid transporter, encoded by ABCC2 or ABCC3 or ABCG2 or ABCC4. PMID 19131563, 25210150. Closed in the default model.
- HCO3- [cytosol] + Tauroursodeoxycholic acid 3-sulfate [extracellular] -> HCO3- [extracellular] + Tauroursodeoxycholic acid 3-sulfate [cytosol]. Tauroursodeoxycholic acid 3-sulfate transport via bicarbonate countertransport, encoded by SLCO1B3 or SLCO1B1. PMID 19131563. Closed in the default model.
- ATP [cytosol] + H2O [cytosol] + Ursocholic acid; 3alpha,7beta,12alpha-Trihydroxy-5beta-cholan-24-oic acid; 3alpha,7beta,12alpha-Trihydroxy-5beta-cholanic acid; 7beta-Hydroxyisocholic acid; 7-Epicholic acid [cytosol] -> ADP [cytosol] + H+ [cytosol] + Pi [cytosol] + Ursocholic acid; 3alpha,7beta,12alpha-Trihydroxy-5beta-cholan-24-oic acid; 3alpha,7beta,12alpha-Trihydroxy-5beta-cholanic acid; 7beta-Hydroxyisocholic acid; 7-Epicholic acid [extracellular]. Ursocholic acid ABC bile acid transporter, encoded by ABCC2 or ABCB11 or ABCC3 or ABCC4. PMID 25210150, 26579438, 23506869. Closed in the default model.
- HCO3- [cytosol] + Ursocholic acid; 3alpha,7beta,12alpha-Trihydroxy-5beta-cholan-24-oic acid; 3alpha,7beta,12alpha-Trihydroxy-5beta-cholanic acid; 7beta-Hydroxyisocholic acid; 7-Epicholic acid [extracellular] -> HCO3- [extracellular] + Ursocholic acid; 3alpha,7beta,12alpha-Trihydroxy-5beta-cholan-24-oic acid; 3alpha,7beta,12alpha-Trihydroxy-5beta-cholanic acid; 7beta-Hydroxyisocholic acid; 7-Epicholic acid [cytosol]. Ursocholic acid transport via bicarbonate countertransport, encoded by SLCO1B3 or SLCO1B1 or SLC51A or SLC51B. PMID 25210150, 26579438. Closed in the default model.
- 2 Na+ [extracellular] + Ursocholic acid; 3alpha,7beta,12alpha-Trihydroxy-5beta-cholan-24-oic acid; 3alpha,7beta,12alpha-Trihydroxy-5beta-cholanic acid; 7beta-Hydroxyisocholic acid; 7-Epicholic acid [extracellular] -> 2 Na+ [cytosol] + Ursocholic acid; 3alpha,7beta,12alpha-Trihydroxy-5beta-cholan-24-oic acid; 3alpha,7beta,12alpha-Trihydroxy-5beta-cholanic acid; 7beta-Hydroxyisocholic acid; 7-Epicholic acid [cytosol]. Ursocholic acid transport via sodium cotransport, encoded by SLC10A1 or SLC10A2. PMID 25210150, 26579438. Closed in the default model.
- ATP [cytosol] + H2O [cytosol] + omega-muricholic acid [cytosol] -> ADP [cytosol] + H+ [cytosol] + Pi [cytosol] + omega-muricholic acid [extracellular]. MAR10082, encoded by ABCB11 or ABCC3. PMID 17404808, 19498215. Closed in the default model.
- 2 Na+ [extracellular] + omega-muricholic acid [extracellular] -> 2 Na+ [cytosol] + omega-muricholic acid [cytosol]. MAR10118, encoded by SLC10A1. PMID 17404808, 19498215. Closed in the default model.
- ATP [cytosol] + H2O [cytosol] + hyocholic acid [cytosol] -> ADP [cytosol] + H+ [cytosol] + Pi [cytosol] + hyocholic acid [extracellular]. MAR10103, encoded by ABCB11 or ABCC3. PMID 17404808, 19498215. Closed in the default model.
- 2 Na+ [extracellular] + hyocholic acid [extracellular] -> 2 Na+ [cytosol] + hyocholic acid [cytosol]. MAR10119, encoded by SLC10A1. PMID 17404808, 19498215. Closed in the default model.
- ATP [cytosol] + H2O [cytosol] + dehydrocholic acid [cytosol] -> ADP [cytosol] + H+ [cytosol] + Pi [cytosol] + dehydrocholic acid [extracellular]. MAR10110, encoded by ABCB11 or ABCC3. PMID 17404808, 19498215. Closed in the default model.
- 2 Na+ [extracellular] + dehydrocholic acid [extracellular] -> 2 Na+ [cytosol] + dehydrocholic acid [cytosol]. MAR10120, encoded by SLC10A1. PMID 17404808, 19498215. Closed in the default model.
- ATP [cytosol] + H2O [cytosol] + tauro-hyodeoxycholic acid [cytosol] -> ADP [cytosol] + H+ [cytosol] + Pi [cytosol] + tauro-hyodeoxycholic acid [extracellular]. MAR10125, encoded by ABCB11 or ABCC3. PMID 17404808, 19498215. Closed in the default model.
- 2 Na+ [extracellular] + tauro-hyodeoxycholic acid [extracellular] -> 2 Na+ [cytosol] + tauro-hyodeoxycholic acid [cytosol]. MAR10127, encoded by SLC10A1. PMID 17404808, 19498215. Closed in the default model.
Boundary reactions, extracellular, both ways: lathosterol.